Isoquinoline alkaloid biosynthesis in Thermodesulfobium narugense DSM 14796
Subsystem of Path2Models BMID000000140601, a genome-scale metabolic model of Thermodesulfobium narugense DSM 14796. It holds 2 reactions and 2 genes.
The model assigns no subsystems; reactions are grouped by the KEGG pathway of their KEGG reaction, so a group may be only a fragment of its pathway. Arrows are two-way because the pipeline did not curate directions.

1. L-tyrosine:2-oxoglutarate aminotransferase (MNXR32524_i), EC 2.6.1.1, 2.6.1.5, 2.6.1.57, 2.6.1.9
   2-oxoglutarate + L-tyrosine zwitterion <-> 3-(4-hydroxyphenyl)pyruvate + L-glutamate  (intracellular)
   Genes: Thena_1045 or Thena_0615

2. L-Tyrosine:oxygen oxidoreductase (deaminating) (MNXR14134_i), EC 1.4.3.2
   H(+) + H2O + dioxygen + L-tyrosine zwitterion <-> H(+) + NH4(+) + 3-(4-hydroxyphenyl)pyruvate + hydrogen peroxide  (intracellular)
   Genes: Thena_0615 or Thena_1045